# Tyrosine metabolism - Burkholderia sp. PAMC 28687
KEGG pathway bui00350
Organism: Burkholderia sp. PAMC 28687 (Prokaryotes > Bacteria > Betaproteobacteria > Burkholderia)
Derived from the reference map by orthology, which does not show that the pathway is active here.
Class: Metabolism > Amino acid metabolism

Tyrosine degradation, tyrosine => homogentisate (module M00044, complete in this genome):
1. L-Tyrosine <=> 3-(4-Hydroxyphenyl)pyruvate. L-Tyrosine + 2-Oxoglutarate <=> 3-(4-Hydroxyphenyl)pyruvate + L-Glutamate (R00734, EC 2.6.1.57, 2.6.1.9). Catalysed by histidinol-phosphate aminotransferase: AX768_00705, AX768_07440, AX768_11245, AX768_13860; aromatic-amino-acid transaminase: AX768_09800.
2. 3-(4-Hydroxyphenyl)pyruvate => Homogentisate. 3-(4-Hydroxyphenyl)pyruvate + Oxygen <=> Homogentisate + CO2 (R02521, EC 1.13.11.27). Catalysed by 4-hydroxyphenylpyruvate dioxygenase: AX768_07400, AX768_14445.
3. Homogentisate => 4-Maleylacetoacetate. Homogentisate + Oxygen <=> 4-Maleylacetoacetate (R02519, EC 1.13.11.5). Catalysed by homogentisate 1,2-dioxygenase: AX768_02780.
4. 4-Maleylacetoacetate <=> 4-Fumarylacetoacetate (R03181, EC 5.2.1.2). Catalysed by maleylacetoacetate isomerase: AX768_00675.
5. 4-Fumarylacetoacetate => Acetoacetate + Fumarate. Acetoacetate + Fumarate <=> 4-Fumarylacetoacetate + H2O (R01364, EC 3.7.1.2). Catalysed by fumarylacetoacetate (FAA) hydrolase: AX768_00280.

Further reactions:
3-Fumarylpyruvate => Pyruvate + Fumarate. 3-Fumarylpyruvate + H2O <=> Fumarate + Pyruvate (R01085, EC 3.7.1.20). Catalysed by fumarylpyruvate hydrolase: AX768_00670, AX768_29195.
4-Hydroxyphenylacetate => 3,4-Dihydroxyphenylacetate. 4-Hydroxyphenylacetate + Oxygen + NADH + H+ <=> 3,4-Dihydroxyphenylacetate + NAD+ + H2O (R02698, EC 1.14.14.9). Catalysed by 4-hydroxyphenylacetate 3-monooxygenase: AX768_21460.
Succinate semialdehyde => Succinate. Succinate semialdehyde + NAD+ + H2O <=> Succinate + NADH + H+ (R00713, EC 1.2.1.16). Catalysed by succinate-semialdehyde dehydrogenase / glutarate-semialdehyde dehydrogenase: AX768_18785, AX768_20285, AX768_20385, gabD (AX768_20860), AX768_22835, gabD (AX768_29265).
Succinate semialdehyde => Succinate. Succinate semialdehyde + NADP+ + H2O <=> Succinate + NADPH + H+ (R00714, EC 1.2.1.16, 1.2.1.79). Catalysed by succinate-semialdehyde dehydrogenase / glutarate-semialdehyde dehydrogenase: AX768_18785, AX768_20285, AX768_20385, gabD, AX768_22835.
3-Hydroxyphenylacetate => 3,4-Dihydroxyphenylacetate. 3-Hydroxyphenylacetate + Oxygen + NADH + H+ <=> 3,4-Dihydroxyphenylacetate + NAD+ + H2O (R03299, EC 1.14.14.9). Catalysed by 4-hydroxyphenylacetate 3-monooxygenase: AX768_21460.
(R)-3-(4-Hydroxyphenyl)lactate <=> 3-(4-Hydroxyphenyl)pyruvate. (R)-3-(4-Hydroxyphenyl)lactate + NAD+ <=> 3-(4-Hydroxyphenyl)pyruvate + NADH + H+ (R03337, EC 1.1.1.237). Catalysed by hydroxycarboxylate dehydrogenase B: AX768_24100.
(R)-3-(4-Hydroxyphenyl)lactate <=> 3-(4-Hydroxyphenyl)pyruvate. (R)-3-(4-Hydroxyphenyl)lactate + NADP+ <=> 3-(4-Hydroxyphenyl)pyruvate + NADPH + H+ (R03339, EC 1.1.1.237). Catalysed by hydroxycarboxylate dehydrogenase B: AX768_24100.
3,4-Dihydroxyphenylethyleneglycol <=> 3,4-Dihydroxymandelaldehyde. 3,4-Dihydroxyphenylethyleneglycol + NAD+ <=> 3,4-Dihydroxymandelaldehyde + NADH + H+ (R04880, EC 1.1.1.1). Catalysed by S-(hydroxymethyl)glutathione dehydrogenase / alcohol dehydrogenase: AX768_02700; alcohol dehydrogenase, propanol-preferring: AX768_20305, AX768_20310.

Compounds on the reference map, across all species:
Pyruvate; Succinate; L-Tyrosine; Fumarate; Phenol; Acetoacetate; Succinate semialdehyde; 3,4-Dihydroxy-L-phenylalanine; Tyramine; Hydroquinone; Homogentisate; L-Noradrenaline; 2,5-Dihydroxybenzoate; 4-Hydroxyphenylacetate; L-Adrenaline; 4-Coumarate; Dopaquinone; 4-Maleylacetoacetate; 3,5-Diiodo-L-tyrosine; 4-Fumarylacetoacetate; 3,4-Dihydroxyphenylacetate; 3-(4-Hydroxyphenyl)pyruvate; Maleic acid; L-Dopachrome; Thyroxine; Rosmarinate; Maleylpyruvate; N-Methyltyramine; Triiodothyronine; 3-Fumarylpyruvate; 3-Iodo-L-tyrosine; 2-Oxohept-3-enedioate; 4-Chlorophenylacetate; Dopamine; 4-Hydroxyphenylacetaldehyde; (R)-3-(4-Hydroxyphenyl)lactate; 3,4-Dihydroxyphenylacetaldehyde; 3-(3,4-Dihydroxyphenyl)pyruvate; 5-Carboxy-2-oxohept-3-enedioate; 5,6-Dihydroxyindole-2-carboxylate; 5-Carboxymethyl-2-hydroxymuconate; 3-Amino-3-(4-hydroxyphenyl)propanoate; 2-Hydroxy-5-carboxymethylmuconate semialdehyde; 4-(L-Alanin-3-yl)-2-hydroxy-cis,cis-muconate 6-semialdehyde; 5-(L-Alanin-3-yl)-2-hydroxy-cis,cis-muconate 6-semialdehyde; 4-Hydroxyphenylacetyl-CoA; 2-Hydroxy-3-(4-hydroxyphenyl)propenoate; 3,4-Dihydroxyphenylethyleneglycol; 3,4-Dihydroxymandelaldehyde; 5,6-Dihydroxyindole; Indole-5,6-quinone; 3,4-Dihydroxymandelate; 3-Methoxy-4-hydroxyphenylacetaldehyde; Homovanillate; 3-Methoxy-4-hydroxyphenylglycolaldehyde; 3-Methoxy-4-hydroxymandelate; Gentisate aldehyde; 3-Methoxytyramine; L-Metanephrine; L-Normetanephrine; 3-Hydroxyphenylacetate; 3-Methoxy-4-hydroxyphenylethyleneglycol; 4-Hydroxyphenylacetylglutamic acid; p-Hydroxyphenylacetylglycine; 2-Hydroxyhepta-2,4-dienedioate; 2-Carboxy-2,3-dihydro-5,6-dihydroxyindole; 4-Hydroxyphenylethanol; Salidroside; Stizolobate; Stizolobinate; Hordenine; 2,4-Dihydroxyhept-2-enedioate; 3,4-Dihydroxyphenylpropanoate; Cysteinyldopa; Phaeomelanin; Eumelanin; 5,6-Indolequinone-2-carboxylic acid; (R)-3-(3,4-Dihydroxyphenyl)lactate

Modules complete in this genome:
Tyrosine degradation, tyrosine => homogentisate (M00044)

Related pathways:
Citrate cycle (TCA cycle); Phenylalanine metabolism; Phenylalanine, tyrosine and tryptophan biosynthesis; Pyruvate metabolism; Dioxin degradation; Butanoate metabolism
